Lactobacillus rhamnosus strain AMC143 (Tjmoutinho/Lactobacillus): Chloroalkane and chloroalkene degradation
Organism: Lacticaseibacillus rhamnosus
3 reactions and 3 genes.
The model file names no subsystems; reactions are grouped by the subsystem or pathway that their identifiers have in BiGG, VMH, KEGG or MetaCyc, so a group may be only a fragment of its pathway.

- NAD + trans-3-Chloro-2-propene-1-ol <=> NADH + H+ + 3-Chloroallyl aldehyde in the cytosol. trans-3-Chloro-2-propene-1-ol:NAD+ oxidoreductase (EC 1.1.1.1), encoded by 47715_._245_._peg_._1414 or 47715_._245_._peg_._3003.
- NAD + cis-3-Chloro-2-propene-1-ol <=> NADH + H+ + cis-3-Chloroallyl aldehyde in the cytosol. cis-3-Chloro-2-propene-1-ol:NAD+ oxidoreductase (EC 1.1.1.1), encoded by 47715_._245_._peg_._1414 or 47715_._245_._peg_._3003.
- H2O + Dichloromethane <=> Formaldehyde + 2 H+ + 2 Cl- in the cytosol. dichloromethane chloride-lyase (adding H2O; chloride-hydrolysing; formaldehyde-forming) (EC 4.5.1.3), encoded by 47715_._245_._peg_._2494.